Cardiolipin Biosynthesis CL(i-14:0/15:0/18:2(9Z,11Z)/i-21:0) (SMP0233041, PW234786)

Organism: Homo sapiens
Category: Metabolite Pathway / Metabolic

Description
Cardiolipin (CL) is an important component of the inner mitochondrial membrane where it constitutes about 20% of the total lipid composition. It is essential for the optimal function of numerous enzymes that are involved in mitochondrial energy metabolism (Wikipedia). Cardiolipin biosynthesis occurs mainly in the mitochondria, but there also exists an alternative synthesis route for CDP-diacylglycerol that takes place in the endoplasmic reticulum. This second route may supplement this pathway. All membrane-localized enzymes are coloured dark green in the image. First, dihydroxyacetone phosphate (or glycerone phosphate) from glycolysis is used by the cytosolic enzyme glycerol-3-phosphate dehydrogenase [NAD(+)] to synthesize sn-glycerol 3-phosphate. Second, the mitochondrial outer membrane enzyme glycerol-3-phosphate acyltransferase esterifies an acyl-group to the sn-1 position of sn-glycerol 3-phosphate to form 1-acyl-sn-glycerol 3-phosphate (lysophosphatidic acid or LPA). Third, the enzyme 1-acyl-sn-glycerol-3-phosphate acyltransferase converts LPA into phosphatidic acid (PA or 1,2-diacyl-sn-glycerol 3-phosphate) by esterifying an acyl-group to the sn-2 position of the glycerol backbone. PA is then transferred to the inner mitochondrial membrane to continue cardiolipin synthesis. Fourth, magnesium-dependent phosphatidate cytidylyltransferase catalyzes the conversion of PA into CDP-diacylglycerol. Fifth, CDP-diacylglycerol--glycerol-3-phosphate 3-phosphatidyltransferase synthesizes phosphatidylglycerophosphate (PGP). Sixth, phosphatidylglycerophosphatase and protein-tyrosine phosphatase dephosphorylates PGP to form phosphatidylglycerol (PG). Last, cardiolipin synthase catalyzes the synthesis of cardiolipin by transferring a phosphatidyl group from a second CDP-diacylglycerol to PG. It requires a divalent metal cation cofactor.

Reactions among these elements
1. Dihydroxyacetone phosphate + NADH => Glycerol 3-phosphate + NAD; enzyme: Glycerol-3-phosphate dehydrogenase [NAD(+)], cytoplasmic (GPD1)
2. Isotetradecanoyl-CoA + Glycerol 3-phosphate => Coenzyme A + LysoPA(i-14:0/0:0); enzyme: Glycerol-3-phosphate acyltransferase (GPAM)

Proteins
Glycerol-3-phosphate dehydrogenase [NAD(+)], cytoplasmic (GPD1, P21695); 1-Acyl-sn-glycerol-3-phosphate acyltransferase epsilon (AGPAT5, Q9NUQ2); Phosphatidate cytidylyltransferase 2 (CDS2, O95674); CDP-diacylglycerol--glycerol-3-phosphate 3-phosphatidyltransferase, mitochondrial (PGS1, Q32NB8); Phosphatidylglycerophosphatase and protein-tyrosine phosphatase 1 (PTPMT1, Q8WUK0); Cardiolipin synthase (CRLS1, Q9UJA2); Glycerol-3-phosphate acyltransferase

Genes in the diagram
GPAM

Metabolites
CDP-DG(18:2(9Z,11Z)/i-21:0); Coenzyme A; Cytidine monophosphate; Cytidine triphosphate; Dihydroxyacetone phosphate; Glycerol 3-phosphate; Hydrogen Ion; Isotetradecanoyl-CoA; LysoPA(i-14:0/0:0); NAD; NADH; Pentadecanoyl-CoA; PG(16:0/16:0); Phosphate; Pyrophosphate; Water

References
PMID 16678169, PMID 21173190, PMID 22409430, PMID 18238778, PMID 16460752, PMID 24549054, PMID 7772607, PMID 14702039, PMID 17974005